One subsystem of MAG9 (Sahak212/metabolic_models), a genome-scale metabolic model of an organism or community that the file does not name: 12 reactions and 16 genes.

1. L-Glutamine amidohydrolase, EC 6.3.5.5, 2.7.2.9
   H2O + L-Glutamine → NH3 + L-Glutamate  (cytosol)
   Genes: contig_201_pilon_pilon_524757_527957 and contig_201_pilon_pilon_523621_524664 and contig_201_pilon_pilon_285994_286671

2. Acetyl-CoA:L-glutamate N-acetyltransferase, EC 2.3.1.1
   L-Glutamate + Acetyl-CoA → H+ + CoA + N-Acetyl-L-glutamate  (cytosol)
   Genes: contig_24_pilon_pilon_36922_35759 or contig_461_pilon_pilon_43377_44540

3. ATP:N-acetyl-L-glutamate 5-phosphotransferase, EC 2.7.2.8
   ATP + N-Acetyl-L-glutamate ⇌ ADP + n-acetylglutamyl-phosphate  (cytosol)
   Genes: contig_24_pilon_pilon_35728_34862 or contig_461_pilon_pilon_44568_45434

4. N-acetyl-L-glutamate-5-semialdehyde:NADP+ 5-oxidoreductase (phosphrylating), EC 1.2.1.38
   Phosphate + NADP + 2-Acetamido-5-oxopentanoate ⇌ H+ + NADPH + n-acetylglutamyl-phosphate  (cytosol)
   Genes: contig_24_pilon_pilon_38214_37183 or contig_461_pilon_pilon_42214_43203

5. N2-Acetyl-L-ornithine:2-oxoglutarate aminotransferase, EC 2.6.1.11, 2.6.1.69
   2-Oxoglutarate + N-Acetylornithine ⇌ L-Glutamate + 2-Acetamido-5-oxopentanoate  (cytosol)
   Genes: contig_422_pilon_pilon_101160_99958 or contig_461_pilon_pilon_45569_46699

6. hydrogen-carbonate:L-glutamine amido-ligase (ADP-forming, carbamate-phosphorylating), EC 6.3.5.5, 2.7.2.9
   H2O + 2 ATP + L-Glutamine + H2CO3 → Phosphate + 2 H+ + 2 ADP + L-Glutamate + Carbamoylphosphate  (cytosol)
   Genes: contig_201_pilon_pilon_524757_527957 and contig_201_pilon_pilon_523621_524664

7. carbamoyl-phosphate:N2-acetyl-L-ornithine carbamoyltransferase, EC 2.1.3.9
   Carbamoylphosphate + N-Acetylornithine ⇌ Phosphate + H+ + N-Acetyl-L-citrulline  (cytosol)
   Genes: contig_422_pilon_pilon_75737_76750

8. N-acetyl-L-citrulline amidohydrolase, EC 3.5.1.16
   H2O + N-Acetyl-L-citrulline ⇌ Acetate + Citrulline  (cytosol)

9. N2-Acetyl-L-ornithine amidohydrolase, EC 3.5.1.16
   H2O + N-Acetylornithine ⇌ Acetate + Ornithine  (cytosol)

10. L-Citrulline:L-aspartate ligase (AMP-forming), EC 6.3.4.5
   ATP + L-Aspartate + Citrulline → PPi + 2 H+ + AMP + L-Argininosuccinate  (cytosol)
   Genes: contig_201_pilon_pilon_736558_737271 or contig_201_pilon_pilon_737302_738534 or contig_24_pilon_pilon_32425_31229

11. 2-(Nomega-L-arginino)succinate arginine-lyase (fumarate-forming), EC 4.3.2.1
   L-Argininosuccinate ⇌ L-Arginine + Fumarate  (cytosol)
   Genes: contig_24_pilon_pilon_31198_29831

12. rxn07456, EC 6.3.5.5, 2.7.2.9
   NH3 + 2 ATP + H2CO3 → Phosphate + 2 H+ + 2 ADP + Carbamoylphosphate  (cytosol)
   Genes: contig_201_pilon_pilon_524757_527957 and contig_201_pilon_pilon_523621_524664

Subsystem: L-arginine biosynthesis III (via N-acetyl-L-citrulline)